Lactobacillus fermentum strain MTCC 25067 (Tjmoutinho/Lactobacillus), a genome-scale metabolic model of Limosilactobacillus fermentum: subsystems with one or two reactions
The model file names no subsystems; reactions are grouped by the subsystem or pathway that their identifiers have in BiGG, VMH, KEGG or MetaCyc, so a group may be only a fragment of its pathway.

Limonene and pinene degradation
1. trans-2-Methyl-5-isopropylhexa-2,5-dienal dehydrogenase, EC 1.2.1.-
   H2O + NAD + trans-2-Methyl-5-isopropylhexa-2,5-dienal <=> NADH + 2 H+ + trans-2-Methyl-5-isopropylhexa-2,5-dienoic acid  (cytosol)
   Genes: 1613_._155_._peg_._894
2. cis-2-Methyl-5-isopropylhexa-2,5-dienal dehydrogenase, EC 1.2.1.-
   H2O + NAD + cis-2-Methyl-5-isopropylhexa-2,5-dienal <=> NADH + 2 H+ + cis-2-Methyl-5-isopropylhexa-2,5-dienoic acid  (cytosol)
   Genes: 1613_._155_._peg_._894

S-adenosyl-L-methionine cycle I
1. S-ribosylhomocysteine lyase, EC 4.4.1.21
   S-Ribosylhomocysteine => Homocysteine + 4-5-dihydroxy-2-3-pentanedione  (cytosol)
   Genes: 1613_._155_._peg_._1787 or 1613_._155_._peg_._1833

Methane metabolism
1. ATP:D-fructose-6-phosphate 1-phosphotransferase, EC 2.7.1.11
   ATP + D-fructose-6-phosphate <=> ADP + H+ + D-fructose-1,6-bisphosphate  (cytosol)
   Genes: 1613_._155_._peg_._1447 or 1613_._155_._peg_._1712

superpathway of purines degradation in plants
1. Guanosine aminohydrolase, EC 3.5.4.15
   H2O + H+ + Guanosine <=> NH3 + Xanthosine  (cytosol)
   Genes: 1613_._155_._peg_._791

homospermidine biosynthesis
1. Spermidine:putrescine 4-aminobutyltransferase (propane-1,3-diamine-forming), EC 2.5.1.44, 2.5.1.45
   Putrescine + Spermidine <=> 1,3-Propanediamine + Homospermidine  (cytosol)
   Genes: 1613_._155_._peg_._836 or 1613_._155_._peg_._837

(aminomethyl)phosphonate degradation
1. diphosphate phosphohydrolase, EC 3.6.1.1
   H2O + PPi => 2 Phosphate + H+  (cytosol)
   Genes: 1613_._155_._peg_._940

Tropane, piperidine and pyridine alkaloid biosynthesis
1. Putrescine:putrescine 4-aminobutyltransferase (ammonia-forming), EC 2.5.1.44
   2 Putrescine <=> NH3 + Homospermidine  (cytosol)
   Genes: 1613_._155_._peg_._836 or 1613_._155_._peg_._837

Phosphonate and phosphinate metabolism
1. CTP:ethanolamine-phosphate cytidylyltransferase, EC 2.7.7.14
   CTP + Ciliatine <=> PPi + H+ + CMPciliatine  (cytosol)
   Genes: 1613_._155_._peg_._1405

Ascorbate and aldarate metabolism
1. galactarate hydro-lyase (5-dehydro-4-deoxy-D-glucarate-forming), EC 4.2.1.42
   D-Mucic acid => H2O + 5-Dehydro-4-deoxy-D-glucarate  (cytosol)
   Genes: 1613_._155_._peg_._1513
2. rxn07493, EC 2.7.7.-, 2.7.7.69
   Phosphate + H+ + GDP-L-galactose <=> GDP + L-Galactose 1-phosphate  (cytosol)
   Genes: 1613_._155_._peg_._919

Taurine and hypotaurine metabolism
1. ATP:acetate phosphotransferase, EC 2.7.2.1, 2.7.2.15
   ATP + Acetate <=> ADP + Acetylphosphate  (cytosol)
   Genes: 1613_._155_._peg_._606
2. acetyl-CoA:phosphate acetyltransferase, EC 2.3.1.8
   Phosphate + Acetyl-CoA <=> CoA + Acetylphosphate  (cytosol)
   Genes: 1613_._155_._peg_._420

2-deoxy-D-glucose 6-phosphate degradation
1. 2-deoxy-D-gluconate 3-dehydrogenase, EC 1.1.1.125
   NAD + 2-Deoxy-D-gluconate <=> NADH + H+ + 3-Dehydro-2-deoxy-D-gluconate  (cytosol)
   Genes: 1613_._155_._peg_._1971 or 1613_._155_._peg_._1972

Inositol phosphate metabolism
1. 1D-myo-Inositol 1-phosphate phosphohydrolase, EC 3.1.3.25
   H2O + Inositol 1-phosphate => Phosphate + L-Inositol  (cytosol)
   Genes: 1613_._155_._peg_._660
2. 1D-myo-Inositol 4-phosphate phosphohydrolase, EC 3.1.3.25
   H2O + Inositol 4-phosphate => Phosphate + L-Inositol  (cytosol)
   Genes: 1613_._155_._peg_._660

pyruvate fermentation to opines
1. N-(D-1-carboxyethyl)-beta-alanine:NAD+ oxidoreductase (beta-alanine-forming), EC 1.5.1.26
   H2O + NAD + beta-Alanopine <=> NADH + Pyruvate + H+ + beta-Alanine  (cytosol)
   Genes: 1613_._155_._peg_._922

L-proline biosynthesis II (from arginine)
1. L-Citrulline N5-carbamoyldihydrolase, EC 3.5.1.20
   H2O + 2 H+ + Citrulline <=> CO2 + NH3 + Ornithine  (cytosol)
   Genes: 1613_._155_._peg_._990

Steroid biosynthesis
1. rxn07312, EC 2.1.1.41
   S-Adenosyl-L-methionine + Cycloartenol <=> S-Adenosyl-homocysteine + H+ + 24-Methylenecycloartanol  (cytosol)
   Genes: 1613_._155_._peg_._921
2. S-Adenosyl-L-methionine:zymosterol C-methyltransferase, EC 2.1.1.41
   S-Adenosyl-L-methionine + Zymosterol <=> S-Adenosyl-homocysteine + H+ + Fecosterol  (cytosol)
   Genes: 1613_._155_._peg_._921

fructan biosynthesis
1. sucrose:sucrose 1'-beta-D-fructosyltransferase, EC 2.4.1.99
   2 Sucrose <=> D-Glucose + 1F-beta-D-Fructosylsucrose  (cytosol)
   Genes: 1613_._155_._peg_._1312 or 1613_._155_._peg_._1503 or 1613_._155_._peg_._278

citrate lyase activation
1. ATP:3'-dephospho-CoA 5-triphosphoribosyltransferase, EC 2.4.2.52, 2.7.8.25
   ATP + Dephospho-CoA <=> Adenine + 2'-(5''-triphosphoribosyl)-3'-dephospho-CoA  (cytosol)
   Genes: 1613_._155_._peg_._487

Clavulanic acid biosynthesis
1. rxn03762, EC 2.5.1.66
   L-Arginine + Glyceraldehyde3-phosphate <=> Phosphate + H+ + L-N2-(2-Carboxyethyl)arginine  (cytosol)
   Genes: 1613_._155_._peg_._232 or 1613_._155_._peg_._501

Aminobenzoate degradation
1. Acylamide aminohydrolase, EC 3.5.1.4
   H2O + Benzamide => NH3 + Benzoate  (cytosol)
   Genes: 1613_._155_._peg_._380

acetyl-CoA fermentation to butanoate II
1. (S)-3-Hydroxybutanoyl-CoA:NADP+ oxidoreductase, EC 1.1.1.157, 1.1.1.36
   NADP + 3-Hydroxybutanoyl-CoA <=> NADPH + 2 H+ + Acetoacetyl-CoA  (cytosol)
   Genes: 1613_._155_._peg_._1067

Synthesis and degradation of ketone bodies
1. acetyl-CoA:acetoacetyl-CoA C-acetyltransferase (thioester-hydrolysing, carboxymethyl-forming), EC 2.3.3.10, 4.1.3.5
   H2O + Acetyl-CoA + Acetoacetyl-CoA => CoA + H+ + HMG-CoA  (cytosol)
   Genes: 1613_._155_._peg_._743

1,3-propanediol biosynthesis (engineered)
1. D-glucose transport in via proton symport
   D-Glucose [extracellular] + H+ [extracellular] <=> D-Glucose [cytosol] + H+ [cytosol]
   Genes: 1613_._155_._peg_._1945 or 1613_._155_._peg_._1946

Ether lipid metabolism
1. rxn07261, EC 2.7.8.1
   CMP + 2 H+ + Plasmenylethanolamine <=> CDPethanolamine + 1-Alkenyl-2-acylglycerol  (cytosol)
   Genes: 1613_._155_._peg_._631
2. CDPethanolamine:1-alkyl-2-acylglycerol ethanolaminephosphotransferase, EC 2.7.8.1
   CDPethanolamine + 1-Alkyl-2-acylglycerol <=> CMP + 2 H+ + 1-Alkyl-2-acylglycerophosphoethanolamine  (cytosol)
   Genes: 1613_._155_._peg_._631

Lipoic acid metabolism
1. ATP:lipoate adenylyltransferase, EC 2.7.7.63
   ATP + Lipoate <=> PPi + Lipoyl-AMP  (cytosol)
   Genes: 1613_._155_._peg_._1210 or 1613_._155_._peg_._1930 or 1613_._155_._peg_._1931 or 1613_._155_._peg_._861 or 1613_._155_._peg_._862

succinoglycan biosynthesis
1. UDP galactose:undecaprenyl-phosphate galactose phosphotransferase, EC 2.7.8.6
   UDP-galactose + Undecaprenylphosphate <=> UMP + alpha-D-Galactosyl-diphosphoundecaprenol  (cytosol)
   Genes: 1613_._155_._peg_._111 or 1613_._155_._peg_._1537 or 1613_._155_._peg_._1538

Polycyclic aromatic hydrocarbon degradation
1. rxn03921, EC 1.2.1.-
   H2O + NAD + 1-Hydroxy-2-naphthaldehyde <=> NADH + 2 H+ + 1-Hydroxy-2-naphthoate  (cytosol)
   Genes: 1613_._155_._peg_._894
2. 2-formylbenzoate:NAD+ oxidoreductase, EC 1.2.1.78
   H2O + NAD + o-Formylbenzoic acid <=> NADH + 2 H+ + Phthalate  (cytosol)
   Genes: 1613_._155_._peg_._894

Lysine degradation
1. 6-Amino-2-oxohexanoate cyclation
   2-Oxo-6-aminocaproate => H2O + H+ + delta1-Piperideine-2-carboxylate  (cytosol)
2. N2-(D-1-carboxylethyl)-L-lysine:NADP+ oxidoreductase (L-lysine-forming), EC 1.5.1.16
   H2O + NADP + Lysopine <=> NADPH + Pyruvate + L-Lysine + H+  (cytosol)
   Genes: 1613_._155_._peg_._1506

Chloroalkane and chloroalkene degradation
1. trans-3-Chloro-2-propene-1-ol:NAD+ oxidoreductase, EC 1.1.1.1
   NAD + trans-3-Chloro-2-propene-1-ol <=> NADH + H+ + 3-Chloroallyl aldehyde  (cytosol)
   Genes: 1613_._155_._peg_._1696 or 1613_._155_._peg_._1756 or 1613_._155_._peg_._197 or 1613_._155_._peg_._314 or 1613_._155_._peg_._850
2. cis-3-Chloro-2-propene-1-ol:NAD+ oxidoreductase, EC 1.1.1.1
   NAD + cis-3-Chloro-2-propene-1-ol <=> NADH + H+ + cis-3-Chloroallyl aldehyde  (cytosol)
   Genes: 1613_._155_._peg_._1696 or 1613_._155_._peg_._1756 or 1613_._155_._peg_._197 or 1613_._155_._peg_._314 or 1613_._155_._peg_._850

Flavone and flavonol biosynthesis
1. S-Adenosyl-L-methionine:5,7,4'-trihydroxyflavone 4'-O-methyltransferase, EC 2.1.1.75
   S-Adenosyl-L-methionine + Apigenin <=> S-Adenosyl-homocysteine + H+ + Acacetin  (cytosol)
   Genes: 1613_._155_._peg_._145

rubber biosynthesis
1. Farnesyl diphosphate:Isopentenyl diphosphate farnesyl cistransferase, EC 2.5.1.-
   Isopentenyldiphosphate + Farnesyldiphosphate => PPi + H+ + trans,trans,cis-Geranylgeranyl diphosphate  (cytosol)
   Genes: 1613_._155_._peg_._754

beta-Alanine metabolism
1. beta-alanyl-CoA ammonia-lyase (acryloyl-CoA-forming), EC 4.3.1.6
   beta-Alanyl-CoA <=> NH3 + Acrylyl-CoA  (cytosol)
   Genes: 1613_._155_._peg_._1815

Nitrogen metabolism
1. nitrite:NADP+ oxidoreductase, EC 1.7.1.2, 1.7.1.3
   H2O + NADP + Nitrite <=> NADPH + H+ + Nitrate  (cytosol)
   Genes: 1613_._155_._peg_._54

sophoraflavanone G biosynthesis
1. dimethylallyl-diphosphate:leachianone-G 2''-dimethylallyltransferase, EC 2.5.1.71
   DMAPP + Leachianone G <=> PPi + H+ + Sophoraflavanone G  (cytosol)
   Genes: 1613_._155_._peg_._1376

heterolactic fermentation
1. rxn11040, EC 1.1.1.343, 1.1.1.44
   NAD + 6-Phospho-D-gluconate <=> NADH + CO2 + D-Ribulose5-phosphate  (cytosol)
   Genes: 1613_._155_._peg_._1967

ATP biosynthesis
1. F(1)-ATPase, EC 3.6.3.14, 7.1.2.2
   ADP [cytosol] + Phosphate [cytosol] + 4 H+ [extracellular] <=> H2O [cytosol] + ATP [cytosol] + 3 H+ [cytosol]
   Genes: 1613_._155_._peg_._495 and 1613_._155_._peg_._496 and 1613_._155_._peg_._497 and 1613_._155_._peg_._498 and 1613_._155_._peg_._499

Carbon fixation in photosynthetic organisms
1. D-fructose-6-phosphate D-erythrose-4-phosphate-lyase (adding phosphate; acetyl-phosphate-forming), EC 4.1.2.22
   Phosphate + D-fructose-6-phosphate => H2O + Acetylphosphate + D-Erythrose4-phosphate  (cytosol)
   Genes: 1613_._155_._peg_._1953

D-Alanine metabolism
1. alanine racemase, EC 5.1.1.1
   L-Alanine <=> D-Alanine  (cytosol)
   Genes: 1613_._155_._peg_._243 or 1613_._155_._peg_._276
2. D-AlanineD-Alanine ligase (ADP-forming), EC 6.3.2.4
   ATP + 2 D-Alanine => ADP + Phosphate + H+ + Ala-Ala  (cytosol)

Caprolactam degradation
1. Cyclohexylamine:oxygen oxidoreductase (deaminating), EC 1.4.3.12
   H2O + O2 + Cyclohexanamine <=> NH3 + H2O2 + Cyclohexanone  (cytosol)
   Genes: 1613_._155_._peg_._1605

Lipopolysaccharide biosynthesis
1. CTP:3-deoxy-D-manno-octulosonate cytidylyltransferase, EC 2.7.7.38
   CTP + KDO => PPi + H+ + CMP-KDO  (cytosol)
   Genes: 1613_._155_._peg_._755

superpathway of methylglyoxal degradation
1. D-lactate dehydrogenase, EC 1.1.-.-, 1.1.2.4, 1.1.5.-
   D-Lactate + Ubiquinone-8 => Pyruvate + Ubiquinol-8  (cytosol)
   Genes: 1613_._155_._peg_._1164 or 1613_._155_._peg_._34 or 1613_._155_._peg_._694

aerobic respiration I (cytochrome c)
1. dihydronicotinamide adenine dinucleotide-coenzyme Q reductase, EC 1.6.5.2, 1.6.5.3, 1.6.5.9
   NADH + H+ + Ubiquinone-8 => NAD + Ubiquinol-8  (cytosol)
   Genes: 1613_._155_._peg_._1146

Toluene degradation
1. (3S)-3-Hydroxyacyl-CoA:NAD+ oxidoreductase, EC 1.1.1.35
   NAD + (Hydroxymethylphenyl)succinyl-CoA <=> NADH + H+ + Benzoylsuccinyl-CoA  (cytosol)
   Genes: 1613_._155_._peg_._1067

Carotenoid biosynthesis
1. violaxanthin-neoxanthin isomerase (epoxide-opening), EC 5.3.99.9
   Violaxanthin <=> Neoxanthin  (cytosol)
   Genes: 1613_._155_._peg_._164 or 1613_._155_._peg_._285 or 1613_._155_._peg_._797
2. violaxanthin-neoxanthin isomerase (epoxide-opening), EC 5.3.99.9
   9'-cis-Neoxanthin <=> 9-cis-Violaxanthin  (cytosol)
   Genes: 1613_._155_._peg_._164 or 1613_._155_._peg_._285 or 1613_._155_._peg_._797

Cyanoamino acid metabolism
1. (Z)-phenylacetaldehyde-oxime hydro-lyase, EC 4.99.1.7
   (Z)-Phenylacetaldehyde oxime <=> H2O + Benzyl cyanide  (cytosol)
   Genes: 1613_._155_._peg_._243

Metabolism of xenobiotics by cytochrome P450
1. Trichloroethanol:NAD+ oxidoreductase, EC 1.1.1.1
   NADH + H+ + Chloral hydrate <=> H2O + NAD + Trichloroethanol  (cytosol)
   Genes: 1613_._155_._peg_._1696 or 1613_._155_._peg_._1756 or 1613_._155_._peg_._197 or 1613_._155_._peg_._314 or 1613_._155_._peg_._850

Glycosphingolipid biosynthesis - ganglio series
1. CMP-N-acetylneuraminate:alpha-N-acetylneuraminyl-2,3-beta-D-galactoside alpha-2,8-N-acetylneuraminyltransferase, EC 2.4.99.8
   CMP-N-acetylneuraminate + GM3 <=> CMP + H+ + GD3  (cytosol)
   Genes: 1613_._155_._peg_._1341

L-methionine salvage from L-homocysteine
1. S-methylmethionine homocysteine transmethylase, EC 2.1.1.10
   Homocysteine + S-Methyl-L-methionine <=> 2 L-Methionine + H+  (cytosol)
   Genes: 1613_._155_._peg_._856 or 1613_._155_._peg_._858

Zeatin biosynthesis
1. 2-Isopentenyl-diphosphate:ATP delta2-isopentenyltransferase, EC 2.5.1.-, 2.5.1.112
   ATP + DMAPP <=> PPi + H+ + Isopentenyl-ATP  (cytosol)
   Genes: 1613_._155_._peg_._1438
2. 2-Isopentenyl-diphosphate:ADP delta2-isopentenyltransferase, EC 2.5.1.-, 2.5.1.112
   ADP + DMAPP <=> PPi + H+ + Isopentenyl-ADP  (cytosol)
   Genes: 1613_._155_._peg_._1438

L-lysine biosynthesis V
1. rxn04658, EC 1.2.1.-
   NADPH + H+ + N2-Acetyl-L-aminoadipyl-delta-phosphate => NADP + Phosphate + N2-Acetyl-L-aminoadipate semialdehyde  (cytosol)
   Genes: 1613_._155_._peg_._894

Sesquiterpenoid and triterpenoid biosynthesis
1. (2E,6E)-farnesyl-diphosphate lyase [(3E,6E)-alpha-farnesene-forming], EC 4.2.3.46
   Farnesyldiphosphate <=> PPi + H+ + alpha-Farnesene  (cytosol)
   Genes: 1613_._155_._peg_._1173 or 1613_._155_._peg_._1174

Drug metabolism - other enzymes
1. 5-fluorouridine monophosphate:diphosphate phospho-alpha-D-ribosyl-transferase, EC 2.4.2.10
   PRPP + 5-FU <=> PPi + 5-Fluorouridine monophosphate  (cytosol)
   Genes: 1613_._155_._peg_._159
2. 5'-deoxy-5-fluorocytidine aminohydrolase, EC 3.5.4.5
   H2O + H+ + 5'-Deoxy-5-fluorocytidine <=> NH3 + Doxifluridine  (cytosol)
   Genes: 1613_._155_._peg_._1344

Styrene degradation
1. AMID5, EC 3.5.1.4
   H2O + Acrylamide => NH3 + Acrylate  (cytosol)
   Genes: 1613_._155_._peg_._380

C5-Branched dibasic acid metabolism
1. methyloxaloacetate carboxy-lyase (2-oxobutanoate-forming), EC 4.1.1.3
   CO2 + 2-Oxobutyrate <=> H+ + Methyloxaloacetate  (cytosol)
   Genes: 1613_._155_._peg_._1268

Tyrosine metabolism
1. 3,4-Dihydroxyphenylethyleneglycol:NAD+ oxidoreductase, EC 1.1.1.1
   NAD + 3,4-Dihydroxyphenylethyleneglycol <=> NADH + H+ + 3,4-Dihydroxymandelaldehyde  (cytosol)
   Genes: 1613_._155_._peg_._1696 or 1613_._155_._peg_._1756 or 1613_._155_._peg_._197 or 1613_._155_._peg_._314 or 1613_._155_._peg_._850

sedoheptulose bisphosphate bypass
1. ATP:Sedoheptulose 7-phosphate 1-phosphotransferase, EC 2.7.1.11
   ATP + Sedoheptulose7-phosphate <=> ADP + H+ + Sedoheptulose 1,7-bisphosphate  (cytosol)
   Genes: 1613_._155_._peg_._1447 or 1613_._155_._peg_._1712

Polyketide sugar unit biosynthesis
1. dTDP-4-amino-4,6-dideoxy-D-glucose ammonia-lyase(dTDP-3-oxo-4,6-dideoxy-D-glucose-forming), EC 4.3.1.-
   dTDP-4-amino-4,6-dideoxy-D-glucose <=> NH3 + dTDP-3-oxo-4,6-dideoxy-D-glucose  (cytosol)
   Genes: 1613_._155_._peg_._968

pentose phosphate pathway (oxidative branch) I
1. D-glucose-6-phosphate:NADP+ 1-oxidoreductase, EC 1.1.1.363, 1.1.1.49
   NADP + D-glucose-6-phosphate <=> NADPH + H+ + 6-phospho-D-glucono-1-5-lactone  (cytosol)
   Genes: 1613_._155_._peg_._1966

2'-deoxymugineic acid phytosiderophore biosynthesis
1. S-adenosyl-L-methionine:S-adenosyl-L-methionine 3-amino-3-carboxypropyltransferase, EC 2.5.1.43
   3 S-Adenosyl-L-methionine <=> 4 H+ + 3 5-Methylthioadenosine + Nicotianamine  (cytosol)
   Genes: 1613_._155_._peg_._387

enterobacterial common antigen biosynthesis
1. UDP-N-acetyl-D-glucosamine:undecaprenyl-phosphate N-acetyl-D-glucosamine phosphotransferase, EC 2.7.8.33
   UDP-N-acetylglucosamine + Undecaprenylphosphate => UMP + Undecaprenyl diphospho N-acetyl-glucosamine  (cytosol)

Sulfur metabolism
1. hydrogen-sulfide:NADP+ oxidoreductase, EC 1.8.1.2, 1.8.2.2
   3 NADPH + 3 H+ + Sulfite => 3 H2O + 3 NADP + H2S  (cytosol)

L-leucine degradation I
1. 4-methyl-2-oxopentanoate:NAD+ oxidoreductase (CoA-mehtylpropanoylating), EC 1.2.1.25
   NAD + CoA + 4MOP => NADH + CO2 + Isovaleryl-CoA  (cytosol)

poly(ribitol phosphate) wall teichoic acid biosynthesis I (B. subtilis)
1. UDP-N-acetyl-D-mannosamine:N-acetyl-beta-D-glucosaminyldiphosphoundecaprenol beta-1,4-N-acetylmannosaminyltransferase, EC 2.4.1.187
   UDP-N-acetyl-D-mannosamine + Undecaprenyl diphospho N-acetyl-glucosamine => UDP + N-Acetyl-beta-D-mannosaminyl-1,4-N-acetyl-D- glucosaminyldiphosphoundecaprenol  (cytosol)

L-isoleucine degradation I
1. (S)-3-methyl-2-oxopentanoate:NAD+ 2-oxidoreductase (CoA-methylbutanoylating), EC 1.2.1.-, 1.2.1.25
   NAD + CoA + 3MOP => NADH + CO2 + 2-Methylbutyryl-CoA  (cytosol)